Fatty acid elongation in Shewanella sediminis (strain HAW-EB3)
Subsystem of Path2Models BMID000000140205, a genome-scale metabolic model of Shewanella sediminis (strain HAW-EB3). It holds 25 reactions and 24 genes.
The model assigns no subsystems; reactions are grouped by the KEGG pathway of their KEGG reaction, so a group may be only a fragment of its pathway. Arrows are two-way because the pipeline did not curate directions.

reaction | equation | compartment | EC | gene rule | PMID
butanoyl-CoA:acetyl-CoA C-butanoyltransferase | CoA + 3-oxohexanoyl-CoA ⇌ acetyl-CoA(4-) + butanoyl-CoA | intracellular | 2.3.1.155, 2.3.1.16, 2.3.1.9 | Ssed_1473 or Ssed_3533 or Ssed_0022 or Ssed_1628 or Ssed_3707 | -
Hexanoyl-CoA:acetyl-CoA C-acyltransferase | CoA + 3-oxooctanoyl-CoA ⇌ acetyl-CoA(4-) + hexanoyl-CoA | intracellular | 2.3.1.155, 2.3.1.16, 2.3.1.9 | Ssed_0022 or Ssed_1628 or Ssed_3707 | -
Octanoyl-CoA:acetyl-CoA C-acyltransferase | CoA + 3-oxodecanoyl-CoA ⇌ acetyl-CoA(4-) + octanoyl-CoA(4-) | intracellular | 2.3.1.155, 2.3.1.16, 2.3.1.9 | Ssed_0022 or Ssed_1628 or Ssed_3707 | -
Decanoyl-CoA:acetyl-CoA C-acyltransferase | CoA + 3-oxolauroyl-CoA ⇌ acetyl-CoA(4-) + decanoyl-CoA | intracellular | 2.3.1.155, 2.3.1.16, 2.3.1.9 | Ssed_0022 or Ssed_1628 or Ssed_3707 | -
Lauroyl-CoA:acetyl-CoA C-acyltransferase | CoA + 3-oxotetradecanoyl-CoA ⇌ acetyl-CoA(4-) + lauroyl-CoA(4-) | intracellular | 2.3.1.155, 2.3.1.16, 2.3.1.9 | Ssed_0022 or Ssed_1628 or Ssed_3707 | -
myristoyl-CoA:acetylCoA C-myristoyltransferase | CoA + 3-oxopalmitoyl-CoA(4-) ⇌ acetyl-CoA(4-) + myristoyl-CoA(4-) | intracellular | 2.3.1.155, 2.3.1.16, 2.3.1.9 | Ssed_0022 or Ssed_1628 or Ssed_3707 | -
trans-Tetradec-2-enoyl-CoA reductase | H(+) + NADPH + trans-tetradec-2-enoyl-CoA ⇌ myristoyl-CoA(4-) + NADP(+) | intracellular | 1.3.1.38, 1.3.1.8 | Ssed_1999 or Ssed_3347 | -
hexadecanoyl-CoA:NADP+ trans-2-oxidoreductase | H(+) + (E)-hexadec-2-enoyl-CoA + NADPH ⇌ NADP(+) + palmitoyl-CoA | intracellular | 1.3.1.38, 1.3.1.8 | Ssed_1999 or Ssed_3347 | -
trans-Dodec-2-enoyl-CoA reductase | H(+) + NADPH + trans-dodec-2-enoyl-CoA(4-) ⇌ lauroyl-CoA(4-) + NADP(+) | intracellular | 1.3.1.38, 1.3.1.8 | Ssed_1999 or Ssed_3347 | -
trans-Dec-2-enoyl-CoA reductase | H(+) + trans-dec-2-enoyl-CoA + NADPH ⇌ decanoyl-CoA + NADP(+) | intracellular | 1.3.1.38, 1.3.1.8 | Ssed_1999 or Ssed_3347 | -
trans-Oct-2-enoyl-CoA reductase | H(+) + NADPH + trans-oct-2-enoyl-CoA ⇌ octanoyl-CoA(4-) + NADP(+) | intracellular | 1.3.1.38, 1.3.1.8 | Ssed_1999 or Ssed_3347 | -
trans-Hex-2-enoyl-CoA reductase | H(+) + NADPH + trans-hex-2-enoyl-CoA ⇌ NADP(+) + hexanoyl-CoA | intracellular | 1.3.1.38, 1.3.1.8 | Ssed_1475 or Ssed_1999 or Ssed_3347 | -
Palmitoyl-CoA hydrolase | H2O + palmitoyl-CoA ⇌ H(+) + palmitate + CoA | intracellular | 3.1.2.2, 3.1.2.22 | Ssed_1466 or Ssed_1696 or Ssed_1667 or Ssed_2263 or Ssed_2523 or Ssed_3136 or Ssed_3695 or Ssed_4459 | -
(S)-hydroxyhexanoyl-CoA:NAD+ oxidoreductase | H(+) + NADH(2-) + 3-oxohexanoyl-CoA ⇌ (S)-3-hydroxyhexanoyl-CoA + NAD(+) | intracellular | 1.1.1.211, 1.1.1.35 | Ssed_0023 or Ssed_1629 | -
(S)-Hydroxyhexanoyl-CoA hydro-lyase | H2O + trans-hex-2-enoyl-CoA ⇌ (S)-3-hydroxyhexanoyl-CoA | intracellular | 4.2.1.-, 4.2.1.17, 4.2.1.74 | Ssed_0023 or Ssed_1629 | -
(S)-hydroxyoctanoyl-CoA:NAD+ oxidoreductase | H(+) + NADH(2-) + 3-oxooctanoyl-CoA ⇌ (S)-3-hydroxyoctanoyl-CoA + NAD(+) | intracellular | 1.1.1.211, 1.1.1.35 | Ssed_0023 or Ssed_1629 | -
(S)-Hydroxyoctanoyl-CoA hydro-lyase | H2O + trans-oct-2-enoyl-CoA ⇌ (S)-3-hydroxyoctanoyl-CoA | intracellular | 4.2.1.17, 4.2.1.74 | Ssed_0023 or Ssed_1629 | -
(S)-hydroxydecanoyl-CoA:NAD+ oxidoreductase | H(+) + NADH(2-) + 3-oxodecanoyl-CoA ⇌ (S)-3-hydroxydecanoyl-CoA + NAD(+) | intracellular | 1.1.1.211, 1.1.1.35 | Ssed_0023 or Ssed_1629 | -
(S)-Hydroxydecanoyl-CoA hydro-lyase | H2O + trans-dec-2-enoyl-CoA ⇌ (S)-3-hydroxydecanoyl-CoA | intracellular | 4.2.1.17, 4.2.1.74 | Ssed_0023 or Ssed_1629 or MetaCyc_GH7Q_645_MONOMER or MetaCyc_GH7Q_791_MONOMER or MetaCyc_GH7Q_1499_MONOMER or MetaCyc_GH7Q_1519_MONOMER or MetaCyc_GH7Q_1520_MONOMER or MetaCyc_GH7Q_3749_MONOMER | -
(S)-3-hydroxydodecanoyl-CoA:NAD+ oxidoreductase | H(+) + NADH(2-) + 3-oxolauroyl-CoA ⇌ (S)-3-hydroxylauroyl-CoA + NAD(+) | intracellular | 1.1.1.211, 1.1.1.35 | Ssed_0023 or Ssed_1629 | -
(S)-3-Hydroxydodecanoyl-CoA hydro-lyase | H2O + trans-dodec-2-enoyl-CoA(4-) ⇌ (S)-3-hydroxylauroyl-CoA | intracellular | 4.2.1.17, 4.2.1.74 | Ssed_0023 or Ssed_1629 | -
(S)-3-Hydroxytetradecanoyl-CoA:NAD+ oxidoreductase | H(+) + NADH(2-) + 3-oxotetradecanoyl-CoA ⇌ (S)-3-hydroxytetradecanoyl-CoA + NAD(+) | intracellular | 1.1.1.211, 1.1.1.35 | Ssed_0023 or Ssed_1629 | -
(S)-3-Hydroxytetradecanoyl-CoA hydro-lyase | H2O + trans-tetradec-2-enoyl-CoA ⇌ (S)-3-hydroxytetradecanoyl-CoA | intracellular | 4.2.1.17, 4.2.1.74 | Ssed_0023 or Ssed_1629 | -
(S)-3-Hydroxyhexadecanoyl-CoA:NAD+ oxidoreductase | H(+) + NADH(2-) + 3-oxopalmitoyl-CoA(4-) ⇌ NAD(+) + (S)-3-hydroxypalmitoyl-CoA | intracellular | 1.1.1.211, 1.1.1.35 | Ssed_0023 or Ssed_1629 | -
(S)-3-Hydroxyhexadecanoyl-CoA hydro-lyase | H2O + (E)-hexadec-2-enoyl-CoA ⇌ (S)-3-hydroxypalmitoyl-CoA | intracellular | 4.2.1.17, 4.2.1.74 | Ssed_0023 or Ssed_1629 | -

Genes: Ssed_1473, Ssed_3533, Ssed_0022, Ssed_1628, Ssed_3707, Ssed_0023, Ssed_1629, MetaCyc_GH7Q_645_MONOMER, MetaCyc_GH7Q_791_MONOMER, MetaCyc_GH7Q_1499_MONOMER, MetaCyc_GH7Q_1519_MONOMER, MetaCyc_GH7Q_1520_MONOMER, MetaCyc_GH7Q_3749_MONOMER, Ssed_1466, Ssed_1696, Ssed_1667, Ssed_2263, Ssed_2523, Ssed_3136, Ssed_3695, Ssed_4459, Ssed_1999, Ssed_3347, Ssed_1475